One subsystem of SRR9220622.asm1 (Gibbons-Lab/2021_microbiome_course_data), a genome-scale metabolic model of an organism or community that the file does not name: 4 reactions and 5 genes.
The model file names no subsystems; reactions are grouped by the subsystem or pathway that their identifiers have in BiGG, VMH, KEGG or MetaCyc, so a group may be only a fragment of its pathway.

reaction | equation | compartment | EC | gene rule | PMID
Adenosine 5'-phosphosulfate reductase; | Adenosine 5'-phosphosulfate + Reduced thioredoxin => AMP + 2 H+ + Sulfite + Oxidized thioredoxin | cytosol | 1.8.4.10 | k141_139_53 or k141_166_9 or k141_89_6 | -
Adenosine 5  phosphosulfate reductase | Adenosine 5'-phosphosulfate + Glutaredoxin (reduced) => AMP + Glutaredoxin (oxidized) + 2 H+ + Sulfite | cytosol | - | k141_172_78 | -
FMNH2 dependent monooxygenase  pentanesulfonate | Reduced FMN + O2 + Pentanesulfonate => FMN C17H19N4O9P + H2O + H+ + Pentanal + Sulfite | cytosol | - | k141_209_63 | -
FMNH2 dependent monooxygenase | Reduced FMN + O2 + Taurine => Aminoacetaldehyde + FMN C17H19N4O9P + H2O + H+ + Sulfite | cytosol | - | k141_209_63 | -

Genes: k141_139_53, k141_166_9, k141_89_6, k141_172_78, k141_209_63

Subsystem: Sulfur metabolism